iECP_1309 (pascalaldo/bigg_models_data): Oxidative Phosphorylation
Organism: an organism or community that the file does not name
48 reactions and 87 genes.
The model file names no subsystems; reactions are grouped by the subsystem or pathway that their identifiers have in BiGG, VMH, KEGG or MetaCyc, so a group may be only a fragment of its pathway.

- ADP [cytosol] + 4 H+ [periplasm] + Phosphate [cytosol] ⇌ ATP [cytosol] + H2O [cytosol] + 3 H+ [cytosol]. ATP synthase (four protons for one ATP) (periplasm) (EC 3.6.3.14), encoded by ((ECP_3935 and ECP_3936 and ECP_3937) and (ECP_3930 and ECP_3931 and ECP_3932 and ECP_3933 and ECP_3934) and ECP_3938) or ((ECP_3935 and ECP_3936 and ECP_3937) and (ECP_3930 and ECP_3931 and ECP_3932 and ECP_3933 and ECP_3934)).
- gamma-butyrobetainyl-CoA + L-Carnitine ⇌ L-Carnitinyl-CoA + gamma-butyrobetaine in the cytosol. gamma-butyrobetainyl-CoA: carnitine CoA transferase (EC 2.8.3.21), encoded by ECP_0038.
- L-Carnitinyl-CoA ⇌ D-carnitinyl-CoA in the cytosol. carnitine-CoA racemase (EC 5.1.1), encoded by ECP_0036.
- L-Carnitine + crotonobetainyl-CoA ⇌ L-Carnitinyl-CoA + crotonobetaine in the cytosol. crotonobetainyl-CoA: carnitine CoA transferase (EC 2.8.3.21), encoded by ECP_0038.
- L-Carnitinyl-CoA ⇌ crotonobetainyl-CoA + H2O in the cytosol. Carnityl-CoA dehydratse (EC 4.2.1.149), encoded by ECP_0036.
- ATP + CoA + crotonobetaine → ADP + crotonobetainyl-CoA + Phosphate in the cytosol. Crotonobetaine-CoA Ligase, encoded by ECP_0037.
- ATP + CoA + L-Carnitine → ADP + L-Carnitinyl-CoA + Phosphate in the cytosol. Carnitine-CoA Ligase, encoded by ECP_0037.
- ATP + CoA + D-Carnitine → ADP + D-carnitinyl-CoA + Phosphate in the cytosol. D-Carnitine-CoA Ligase, encoded by ECP_0037.
- 2 H+ [cytosol] + 0.5 O2 [cytosol] + Ubiquinol-8 [cytosol] → H2O [cytosol] + 2 H+ [periplasm] + Ubiquinone-8 [cytosol]. cytochrome oxidase bd (ubiquinol-8: 2 protons) (periplasm), encoded by (ECP_0983 and ECP_0984) or (ECP_0743 and ECP_0744).
- 4 H+ [cytosol] + 0.5 O2 [cytosol] + Ubiquinol-8 [cytosol] → H2O [cytosol] + 4 H+ [periplasm] + Ubiquinone-8 [cytosol]. cytochrome oxidase bo3 (ubiquinol-8: 4 protons) (periplasm), encoded by ECP_0489 and ECP_0490 and ECP_0491 and ECP_0492.
- Formate [periplasm] + 2 H+ [cytosol] + Ubiquinone-8 [cytosol] → CO2 [periplasm] + H+ [periplasm] + Ubiquinol-8 [cytosol]. formate dehydrogenase (quinone-8) (periplasm), encoded by (ECP_4104 and ECP_4105 and ECP_1475) or (ECP_1475 and ECP_1476 and ECP_1477).
- Glycerol 3-phosphate + Ubiquinone-8 → Dihydroxyacetone phosphate + Ubiquinol-8 in the cytosol. glycerol-3-phosphate dehydrogenase (ubiquinone-8), encoded by (ECP_2283 and ECP_2284 and ECP_2285) or ECP_3511.
- D-Glucose [periplasm] + H2O [periplasm] + Ubiquinone-8 [cytosol] → D-Gluconate [periplasm] + H+ [periplasm] + Ubiquinol-8 [cytosol]. Glucose dehydrogenase (ubiquinone-8 as acceptor) (periplasm), encoded by ECP_0132 or ECP_0851.
- H2 [cytosol] + 2 H+ [cytosol] + Ubiquinone-8 [cytosol] → 2 H+ [periplasm] + Ubiquinol-8 [cytosol]. hydrogenase (ubiquinone-8: 2 protons) (periplasm), encoded by (ECP_0977 and ECP_0978 and ECP_0979) or (ECP_3080 and ECP_3081 and ECP_3082 and ECP_3083) or (ECP_2682 and ECP_2683 and ECP_2684 and ECP_2685 and ECP_2686 and ECP_2687).
- D-Lactate + Ubiquinone-8 → Pyruvate + Ubiquinol-8 in the cytosol. D-lactate dehydrogenase, encoded by ECP_2172.
- H2O + Pyruvate + Ubiquinone-8 → Acetate + CO2 + Ubiquinol-8 in the cytosol. pyruvate oxidase, encoded by ECP_0886.
- 4 H+ [cytosol] + NADH [cytosol] + Ubiquinone-8 [cytosol] → 3 H+ [periplasm] + NAD+ [cytosol] + Ubiquinol-8 [cytosol]. NADH dehydrogenase (ubiquinone-8 & 3 protons) (periplasm) (EC 1.6.5.3), encoded by ECP_2315 and ECP_2316 and ECP_2317 and ECP_2318 and ECP_2319 and ECP_2320 and ECP_2321 and ECP_2322 and ECP_2323 and ECP_2324 and ECP_2325 and ECP_2326 and ECP_2327.
- H+ + NADH + Ubiquinone-8 → NAD+ + Ubiquinol-8 in the cytosol. NADH dehydrogenase (ubiquinone-8 ), encoded by ECP_1101.
- H+ + NADPH + Ubiquinone-8 → NADP+ + Ubiquinol-8 in the cytosol. NADPH Quinone Reductase (Ubiquinone-8), encoded by ECP_3114.
- NAD+ + NADPH → NADH + NADP+ in the cytosol. NAD transhydrogenase (EC 1.6.1.1, 1.6.1.2, 1.6.1.3), encoded by ECP_4177 or (ECP_1546 and ECP_1547).
- 2 H+ [cytosol] + Nitrate [cytosol] + Ubiquinol-8 [cytosol] → H2O [cytosol] + 2 H+ [periplasm] + Nitrite [cytosol] + Ubiquinone-8 [cytosol]. Nitrate reductase (Ubiquinol-8) (periplasm), encoded by (ECP_1467 and ECP_1468 and ECP_1275 and ECP_1274) or (ECP_1274 and ECP_1275 and ECP_1276 and ECP_1277).
- 5 H+ + 3 NADH + Nitrite → 2 H2O + 3 NAD+ + Ammonium in the cytosol. nitrite Reductase (NADH) (EC 1.7.1.15, 1.7.1.4), encoded by ECP_3456 and ECP_3457.
- 2 O2 + Ubiquinol-8 → 2 H+ + 2 Superoxide anion + Ubiquinone-8 in the cytosol. quinol monooxygenase (Ubiquinol-8), encoded by ECP_3115.
- Ubiquinone-8 + Succinate → Fumarate + Ubiquinol-8 in the cytosol. succinate dehydrogenase (irreversible), encoded by ECP_0733 and ECP_0734 and ECP_0735 and ECP_0736.
- 2 H+ [periplasm] + NADH [cytosol] + NADP+ [cytosol] → 2 H+ [cytosol] + NAD+ [cytosol] + NADPH [cytosol]. NAD(P) transhydrogenase (periplasm) (EC 1.6.1.1), encoded by ECP_1546 and ECP_1547.
- H+ + NADPH + Oxidized thioredoxin → NADP+ + Reduced thioredoxin in the cytosol. thioredoxin reductase (NADPH) (EC 1.6.4.5, 1.8.1.9), encoded by (ECP_3973 and ECP_0902) or (ECP_0902 and ECP_2584).
- 2 H+ [cytosol] + Menaquinol 8 [cytosol] + 0.5 O2 [cytosol] → H2O [cytosol] + 2 H+ [periplasm] + Menaquinone 8 [cytosol]. cytochrome oxidase bd (menaquinol-8: 2 protons) (periplasm), encoded by ECP_0983 and ECP_0984.
- Formate [periplasm] + 2 H+ [cytosol] + Menaquinone 8 [cytosol] → CO2 [periplasm] + H+ [periplasm] + Menaquinol 8 [cytosol]. Formate Dehydrogenase (menaquinone-8) (periplasm), encoded by (ECP_1475 and ECP_1476 and ECP_1477) or (ECP_4104 and ECP_4105 and ECP_1475).
- Dimethyl sulfoxide + Menaquinol 8 → Dimethyl sulfide + H2O + Menaquinone 8 in the cytosol. Dimethyl sulfoxide reductase (Menaquinol 8), encoded by ECP_0908 and ECP_0909 and ECP_0910.
- Glycerol 3-phosphate + Menaquinone 8 → Dihydroxyacetone phosphate + Menaquinol 8 in the cytosol. glycerol-3-phosphate dehydrogenase (menaquinone-8), encoded by ECP_2283 and ECP_2284 and ECP_2285.
- Dimethyl sulfoxide [periplasm] + Menaquinol 8 [cytosol] → Dimethyl sulfide [periplasm] + H2O [periplasm] + Menaquinone 8 [cytosol]. Dimethyl sulfoxide reductase (Menaquinol 8) (periplasm), encoded by torZ and ECP_1818.
- H2 [cytosol] + 2 H+ [cytosol] + Menaquinone 8 [cytosol] → 2 H+ [periplasm] + Menaquinol 8 [cytosol]. Hydrogenase (menaquinone8: 2 protons) (periplasm), encoded by (ECP_0977 and ECP_0978 and ECP_0979) or (ECP_3080 and ECP_3081 and ECP_3082 and ECP_3083).
- 2 H+ [cytosol] + Menaquinol 8 [cytosol] + Nitrate [cytosol] → H2O [cytosol] + 2 H+ [periplasm] + Menaquinone 8 [cytosol] + Nitrite [cytosol]. Nitrate reductase (Menaquinol-8) (periplasm), encoded by (ECP_1467 and ECP_1468 and ECP_1275 and ECP_1274) or (ECP_1274 and ECP_1275 and ECP_1276 and ECP_1277).
- H+ + Menaquinone 8 + NADH → Menaquinol 8 + NAD+ in the cytosol. NADH dehydrogenase (menaquinone-8 & 0 protons), encoded by ECP_1101.
- Menaquinol 8 + 2 O2 → 2 H+ + Menaquinone 8 + 2 Superoxide anion in the cytosol. quinol monooxygenase (menaquinol 8), encoded by ECP_3115.
- 4 H+ [cytosol] + Menaquinone 8 [cytosol] + NADH [cytosol] → 3 H+ [periplasm] + Menaquinol 8 [cytosol] + NAD+ [cytosol]. NADH dehydrogenase (menaquinone-8 & 3 protons) (periplasm) (EC 1.6.5.3), encoded by ECP_2315 and ECP_2316 and ECP_2317 and ECP_2318 and ECP_2319 and ECP_2320 and ECP_2321 and ECP_2322 and ECP_2323 and ECP_2324 and ECP_2325 and ECP_2326 and ECP_2327.
- H+ + Menaquinol 8 + Trimethylamine N-oxide → H2O + Menaquinone 8 + trimethylamine in the cytosol. Trimethylamine N-oxide reductase (menaquinol 8), encoded by ECP_0908 and ECP_0909 and ECP_0910.
- H+ + Menaquinone 8 + NADPH → Menaquinol 8 + NADP+ in the cytosol. NADPH Quinone Reductase (Menaquinone-8), encoded by ECP_3114.
- H+ [periplasm] + Menaquinol 8 [cytosol] + Trimethylamine N-oxide [periplasm] → H2O [periplasm] + Menaquinone 8 [cytosol] + trimethylamine [periplasm]. Trimethylamine N-oxide reductase (menaquinol 8) (periplasm), encoded by (ECP_0994 and ECP_0995) or (torZ and ECP_1818).
- 2-Demethylmenaquinol 8 + Dimethyl sulfoxide → 2-Demethylmenaquinone 8 + Dimethyl sulfide + H2O in the cytosol. Dimethyl sulfoxide reductase (Demethylmenaquinol 8), encoded by ECP_0908 and ECP_0909 and ECP_0910.
- 2-Demethylmenaquinone 8 + Glycerol 3-phosphate → 2-Demethylmenaquinol 8 + Dihydroxyacetone phosphate in the cytosol. glycerol-3-phosphate dehydrogenase (demethylmenaquinone-8) (EC 1.1.99.5), encoded by ECP_2283 and ECP_2284 and ECP_2285.
- 2-Demethylmenaquinol 8 [cytosol] + Dimethyl sulfoxide [periplasm] → 2-Demethylmenaquinone 8 [cytosol] + Dimethyl sulfide [periplasm] + H2O [periplasm]. Dimethyl sulfoxide reductase (Demethylmenaquinol 8) (periplasm), encoded by torZ and ECP_1818.
- 2-Demethylmenaquinone 8 [cytosol] + H2 [cytosol] + 2 H+ [cytosol] → 2-Demethylmenaquinol 8 [cytosol] + 2 H+ [periplasm]. Hydrogenase (Demethylmenaquinone-8: 2 protons) (periplasm) (EC 1.18.99.1), encoded by (ECP_0977 and ECP_0978 and ECP_0979) or (ECP_3080 and ECP_3081 and ECP_3082 and ECP_3083).
- 2-Demethylmenaquinol 8 + H+ + Trimethylamine N-oxide → 2-Demethylmenaquinone 8 + H2O + trimethylamine in the cytosol. Trimethylamine N-oxide reductase (demethylmenaquinol 8), encoded by ECP_0908 and ECP_0909 and ECP_0910.
- 2-Demethylmenaquinone 8 [cytosol] + 4 H+ [cytosol] + NADH [cytosol] → 2-Demethylmenaquinol 8 [cytosol] + 3 H+ [periplasm] + NAD+ [cytosol]. NADH dehydrogenase (demethylmenaquinone-8 & 3 protons) (periplasm) (EC 1.6.5.3), encoded by ECP_2315 and ECP_2316 and ECP_2317 and ECP_2318 and ECP_2319 and ECP_2320 and ECP_2321 and ECP_2322 and ECP_2323 and ECP_2324 and ECP_2325 and ECP_2326 and ECP_2327.
- 2-Demethylmenaquinol 8 [cytosol] + H+ [periplasm] + Trimethylamine N-oxide [periplasm] → 2-Demethylmenaquinone 8 [cytosol] + H2O [periplasm] + trimethylamine [periplasm]. Trimethylamine N-oxide reductase (demethylmenaquinol 8) (periplasm), encoded by (ECP_0994 and ECP_0995) or (torZ and ECP_1818).
- 2-Demethylmenaquinone 8 + H+ + NADH → 2-Demethylmenaquinol 8 + NAD+ in the cytosol. NADH dehydrogenase (demethylmenaquinone-8 & 0 protons), encoded by ECP_1101.
- 2-Demethylmenaquinone 8 + H+ + NADPH → 2-Demethylmenaquinol 8 + NADP+ in the cytosol. NADPH Quinone Reductase (2-Demethylmenaquinone-8), encoded by ECP_3114.

Genes: ECP_3935, ECP_3936, ECP_3937, ECP_3930, ECP_3931, ECP_3932, ECP_3933, ECP_3934, ECP_3938, ECP_0038, ECP_0037, ECP_0036, ECP_0983, ECP_0984, ECP_0743, ECP_0744, ECP_0489, ECP_0490, ECP_0491, ECP_0492, ECP_0908, ECP_0909, ECP_0910, torZ, ECP_1818, ECP_4104, ECP_4105, ECP_1475, ECP_1476, ECP_1477, ECP_2283, ECP_2284, ECP_2285, ECP_3511, ECP_0132, ECP_0851, ECP_0977, ECP_0978, ECP_0979, ECP_3080, ECP_3081, ECP_3082, ECP_3083, ECP_2682, ECP_2683, ECP_2684, ECP_2685, ECP_2686, ECP_2687, ECP_2172, ECP_1101, ECP_2315, ECP_2316, ECP_2317, ECP_2318, ECP_2319, ECP_2320, ECP_2321, ECP_2322, ECP_2323, ECP_2324, ECP_2325, ECP_2326, ECP_2327, ECP_3114, ECP_4177, ECP_1546, ECP_1547, ECP_1467, ECP_1468, ECP_1275, ECP_1274, ECP_1276, ECP_1277, ECP_3456, ECP_3457, ECP_0886, ECP_3115, ECP_0733, ECP_0734, ECP_0735, ECP_0736, ECP_0994, ECP_0995, ECP_3973, ECP_0902, ECP_2584